One subsystem of 817.86 (emmamglass/PATHGENN), a genome-scale metabolic model of Bacteroides fragilis: 17 reactions and 20 genes.
The model file names no subsystems; reactions are grouped by the subsystem or pathway that their identifiers have in BiGG, VMH, KEGG or MetaCyc, so a group may be only a fragment of its pathway.
Gene identifiers with a prefix, such as mbj:KQ51_01759, appear to be sequence matches in KEGG and can belong to other species.

- D-Ribose + ATP <=> ribose-5-phosphate + ADP + H+ in the cytosol. Ribokinase (EC 2.7.1.15), encoded by mbj:KQ51_01759 or blf:BLIF_1546.
- ATP + ribose-5-phosphate <=> AMP + H+ + PRPP in the cytosol. 5-phosphoribose pyrophosphorylase (EC 2.7.6.1), encoded by bfb:VU15_09685.
- ribose-5-phosphate <=> D-Ribulose5-phosphate in the cytosol. 5-phosphoribose isomerase (EC 5.3.1.6), encoded by bfr:BF3677 or bfs:BF9343_1578.
- 6-Phospho-D-gluconate + NADP <=> D-Ribulose5-phosphate + NADPH + CO2 in the cytosol. Phosphogluconate Dehydrogenase (Decarboxylating) (EC 1.1.1.351, 1.1.1.44), encoded by bfs:BF9343_1836.
- D-Ribulose5-phosphate <=> D-Xylulose5-phosphate in the cytosol. Erythrose-4-Phosphate Epimerase (EC 5.1.3.1), encoded by bfr:BF3902.
- D-Xylulose5-phosphate + alpha-D-Ribose 5-phosphate <=> Glyceraldehyde3-phosphate + Sedoheptulose7-phosphate in the cytosol. Transketolase (EC 2.2.1.1), encoded by bfr:BF1652.
- Sedoheptulose7-phosphate + Glyceraldehyde3-phosphate <=> D-fructose-6-phosphate + D-Erythrose4-phosphate in the cytosol. Transaldolase (EC 2.2.1.2), encoded by bfs:BF9343_2996.
- D-Xylulose5-phosphate + D-Erythrose4-phosphate <=> Glyceraldehyde3-phosphate + 6-O-phosphonato-beta-D-fructofuranose in the cytosol. D-Fructose 6-phosphate:D-glyceraldehyde-3-phosphate glycolaldehyde transferase (EC 2.2.1.1), encoded by bfr:BF1652.
- deoxyribose-5-phosphate <=> Acetaldehyde + Glyceraldehyde3-phosphate in the cytosol. 2-Deoxy-D-Ribose-5-Phosphate Acetaldehyde-Lyase (D-Glyceraldehyde-3-Phosphate-Forming) (EC 4.1.2.4), encoded by bfr:BF0095.
- 2-Keto-3-deoxy-6-phosphogluconate <=> Pyruvate + Glyceraldehyde3-phosphate in the cytosol. 2-Dehydro-3-Deoxy-D-Gluconate-6-Phosphate D-Glyceraldehyde-3-Phosphate-Lyase (EC 4.1.2.-, 4.1.2.14), encoded by bfr:BF2699.
- deoxyribose-5-phosphate + ADP + H+ <=> Thyminose + ATP in the cytosol. Deoxyribokinase (EC 2.7.1.15), encoded by mbj:KQ51_01759 or blf:BLIF_1546.
- Gluconolactone + H2O <=> GLCN + H+ in the cytosol. D-Glucono-1,5-lactone lactonohydrolase (EC 3.1.1.17), encoded by psl:Psta_4204.
- ATP + Glycerate <=> 2-Phospho-D-glycerate + ADP + H+ in the cytosol. ATP:(R)-glycerate 2-phosphotransferase (EC 2.7.1.-, 2.7.1.165, 2.7.1.31), encoded by arn:CGK93_10720 or caer:CSV91_07250.
- Ribose 1-phosphate <=> alpha-D-Ribose 5-phosphate in the cytosol. Phosphoglucomutase (EC 5.4.2.2, 5.4.2.7), encoded by bfr:BF1478 or salx:SALLE_v1c03860.
- NADP + beta-D-Glucose 6-phosphate <=> NADPH + H+ + 6-phospho-D-glucono-1-5-lactone in the cytosol. 6-phosphoglucose dehydrogenase (EC 1.1.1.49), encoded by bfr:BF1854.
- 6-phospho-D-glucono-1-5-lactone + H2O <=> H+ + 6-Phospho-D-gluconate in the cytosol. 6-Phosphogluconolactonase (EC 3.1.1.31), encoded by bfr:BF1855 or bfs:BF9343_0994.
- ATP + 2-keto-3-deoxygluconate <=> 2-Dehydro-3-deoxy-D-galactonate 6-phosphate + ADP + H+ in the cytosol. ATP:2-dehydro-3-deoxy-D-gluconate 6-phosphotransferase (EC 2.7.1.45), encoded by bfr:BF2700.

Subsystem: Pentose phosphate pathway